Transport in an organism or community that the file does not name
Subsystem of LF_bin_27_pep (JianfengLiu1/Biohydrogen_GEMs_iMeta), a genome-scale metabolic model of an organism or community that the file does not name. It holds 108 reactions and 102 genes.
The model file names no subsystems; reactions are grouped by the subsystem or pathway that their identifiers have in BiGG, VMH, KEGG or MetaCyc, so a group may be only a fragment of its pathway.

reaction | equation | compartment | EC | gene rule | PMID
2-Oxobutanoate transport (transport mechanism unknown - evidence from biolog data) | 2-Oxobutanoate [extracellular space] ⇌ 2-Oxobutanoate [cytosol] | several | - | - | -
3  CMP transport in via proton symport | 3 CMP [extracellular space] + H+ [extracellular space] → 3 CMP [cytosol] + H+ [cytosol] | several | - | - | -
3GMP transport via diffusion (extracellular to cytoplasm) | Guanosine 3 phosphate [extracellular space] ⇌ Guanosine 3 phosphate [cytosol] | several | - | - | -
3  UMP transport in via proton symport | 3 UMP [extracellular space] + H+ [extracellular space] → 3 UMP [cytosol] + H+ [cytosol] | several | - | - | -
Trans-4-Hydroxy-L-proline transport (transport mechanism unknown - evidence from biolog data) | Trans 4 Hydroxy L proline [extracellular space] ⇌ Trans 4 Hydroxy L proline [cytosol] | several | - | - | -
N-Acetyl-D-glucosamine transport via PEP:Pyr PTS | N-Acetyl-D-glucosamine [extracellular space] + Phosphoenolpyruvate [cytosol] → N-Acetyl-D-glucosamine 6-phosphate [cytosol] + Pyruvate [cytosol] | several | - | - | -
Galactose transport via PTS | D-Galactose [extracellular space] + Phosphoenolpyruvate [cytosol] ⇌ D-Galactose 6-phosphate [cytosol] + Pyruvate [cytosol] | several | - | - | -
Dipeptide transport via ABC system ala-gln | Ala-Gln [extracellular space] + ATP [cytosol] + H2O [cytosol] → ADP [cytosol] + Ala-Gln [cytosol] + H+ [cytosol] + Phosphate [cytosol] | several | - | - | -
Dipeptide transport via ABC system ala-his | Ala-His [extracellular space] + ATP [cytosol] + H2O [cytosol] → ADP [cytosol] + Ala-His [cytosol] + H+ [cytosol] + Phosphate [cytosol] | several | - | - | -
Dipeptide transport via ABC system ala-leu | Ala-Leu [extracellular space] + ATP [cytosol] + H2O [cytosol] → ADP [cytosol] + Ala-Leu [cytosol] + H+ [cytosol] + Phosphate [cytosol] | several | - | - | -
Dipeptide transport via ABC system ala-thr | Ala-L-Thr-L [extracellular space] + ATP [cytosol] + H2O [cytosol] → ADP [cytosol] + Ala-L-Thr-L [cytosol] + H+ [cytosol] + Phosphate [cytosol] | several | - | - | -
L-alanine transport via ABC system | L-Alanine [extracellular space] + ATP [cytosol] + H2O [cytosol] → ADP [cytosol] + L-Alanine [cytosol] + H+ [cytosol] + Phosphate [cytosol] | several | - | LF_bin_27_GM000605 or LF_bin_27_GM000606 or (LF_bin_27_GM001391 and LF_bin_27_GM001392 and LF_bin_27_GM001393 and LF_bin_27_GM001394 and LF_bin_27_GM001395) | -
L-arabinose transport via ABC system | L-Arabinose [extracellular space] + ATP [cytosol] + H2O [cytosol] → ADP [cytosol] + L-Arabinose [cytosol] + H+ [cytosol] + Phosphate [cytosol] | several | 3.6.3.17 | LF_bin_27_GM000876 and LF_bin_27_GM001995 | -
L-arabinose transport via proton symport | L-Arabinose [extracellular space] + H+ [extracellular space] → L-Arabinose [cytosol] + H+ [cytosol] | several | - | LF_bin_27_GM000212 | -
L-aspartate transport via ABC system | L-Aspartate [extracellular space] + ATP [cytosol] + H2O [cytosol] → ADP [cytosol] + L-Aspartate [cytosol] + H+ [cytosol] + Phosphate [cytosol] | several | 3.6.3.21 | LF_bin_27_GM000605 or LF_bin_27_GM000606 | -
Biotin ABC transporter | ATP [cytosol] + Biotin [extracellular space] + H2O [cytosol] → ADP [cytosol] + Biotin [cytosol] + H+ [cytosol] + Phosphate [cytosol] | several | - | LF_bin_27_GM001374 and LF_bin_27_GM001662 | -
Cadmium transport out via ABC system | ATP [cytosol] + Cadmium [cytosol] + H2O [cytosol] → ADP [cytosol] + Cadmium [extracellular space] + H+ [cytosol] + Phosphate [cytosol] | several | 3.6.3.3, 3.6.3.46 | LF_bin_27_GM001568 | -
Oligo-cellulose (6) transport via ABC system | ATP [cytosol] + Cellulose (n=6 repeating units) [extracellular space] + H2O [cytosol] → ADP [cytosol] + Cellulose (n=6 repeating units) [cytosol] + H+ [cytosol] + Phosphate [cytosol] | several | - | LF_bin_27_GM001198 and LF_bin_27_GM001199 and LF_bin_27_GM001200 and LF_bin_27_GM001201 and LF_bin_27_GM001202 | -
Cellobiose transport via ATP transporter | ATP [cytosol] + Cellobiose [extracellular space] + H2O [cytosol] → ADP [cytosol] + Cellobiose [cytosol] + H+ [cytosol] + Phosphate [cytosol] | several | - | LF_bin_27_GM001366 or (LF_bin_27_GM001198 and LF_bin_27_GM001199 and LF_bin_27_GM001200 and LF_bin_27_GM001201 and LF_bin_27_GM001202) | -
Oligo-cellulose transport via ABC system | ATP [cytosol] + Cellulose (n=4 repeating units) [extracellular space] + H2O [cytosol] → ADP [cytosol] + Cellulose (n=4 repeating units) [cytosol] + H+ [cytosol] + Phosphate [cytosol] | several | - | LF_bin_27_GM001198 and LF_bin_27_GM001199 and LF_bin_27_GM001200 and LF_bin_27_GM001201 and LF_bin_27_GM001202 | -
L cystine transport via ABC system | ATP [cytosol] + L-Cystathionine [extracellular space] + H2O [cytosol] → ADP [cytosol] + L-Cystathionine [cytosol] + H+ [cytosol] + Phosphate [cytosol] | several | - | - | -
L-cysteine transport via ABC system | ATP [cytosol] + L-Cysteine [extracellular space] + H2O [cytosol] → ADP [cytosol] + L-Cysteine [cytosol] + H+ [cytosol] + Phosphate [cytosol] | several | 3.6.3.21 | LF_bin_27_GM000605 or LF_bin_27_GM000606 or (LF_bin_27_GM000605 and LF_bin_27_GM000606) | -
Major Facilitator(MFS) TCDB:2.A.1.14.6 | Chloride [extracellular space] ⇌ Chloride [cytosol] | several | - | - | -
Copper transport via ABC system | ATP [cytosol] + Copper [extracellular space] + H2O [cytosol] → ADP [cytosol] + Copper [cytosol] + H+ [cytosol] + Phosphate [cytosol] | several | 3.6.3.4 | LF_bin_27_GM001458 | -
Dipeptide transport via ABC system  ala asp | Ala L asp L [extracellular space] + ATP [cytosol] + H2O [cytosol] → ADP [cytosol] + Ala L asp L [cytosol] + H+ [cytosol] + Phosphate [cytosol] | several | - | LF_bin_27_GM000579 and LF_bin_27_GM000580 and LF_bin_27_GM000581 and LF_bin_27_GM001255 | -
Dipeptide transport via ABC system  gly glu | ATP [cytosol] + Gly glu L [extracellular space] + H2O [cytosol] → ADP [cytosol] + Gly glu L [cytosol] + H+ [cytosol] + Phosphate [cytosol] | several | - | LF_bin_27_GM000579 and LF_bin_27_GM000580 and LF_bin_27_GM000581 and LF_bin_27_GM001255 | -
Dipeptide transport via ABC system  met ala | ATP [cytosol] + H2O [cytosol] + Met L ala L C8H16N2O3S [extracellular space] → ADP [cytosol] + H+ [cytosol] + Met L ala L C8H16N2O3S [cytosol] + Phosphate [cytosol] | several | - | LF_bin_27_GM000579 and LF_bin_27_GM000580 and LF_bin_27_GM000581 and LF_bin_27_GM001255 | -
Dipeptide transport via ABC system  gly asp | ATP [cytosol] + Gly asp L [extracellular space] + H2O [cytosol] → ADP [cytosol] + Gly asp L [cytosol] + H+ [cytosol] + Phosphate [cytosol] | several | - | LF_bin_27_GM000579 and LF_bin_27_GM000580 and LF_bin_27_GM000581 and LF_bin_27_GM001255 | -
Dipeptide transport via ABC system  gly pro L | ATP [cytosol] + Gly pro L C7H12N2O3 [extracellular space] + H2O [cytosol] → ADP [cytosol] + Gly pro L C7H12N2O3 [cytosol] + H+ [cytosol] + Phosphate [cytosol] | several | - | LF_bin_27_GM000579 and LF_bin_27_GM000580 and LF_bin_27_GM000581 and LF_bin_27_GM001255 | -
Dipeptide transport via ABC system  cgly | ATP [cytosol] + Cys Gly [extracellular space] + H2O [cytosol] → ADP [cytosol] + Cys Gly [cytosol] + H+ [cytosol] + Phosphate [cytosol] | several | - | LF_bin_27_GM000579 and LF_bin_27_GM000580 and LF_bin_27_GM000581 and LF_bin_27_GM001255 | -
Dipeptide transport via ABC system  ala glu | Ala L glu L [extracellular space] + ATP [cytosol] + H2O [cytosol] → ADP [cytosol] + Ala L glu L [cytosol] + H+ [cytosol] + Phosphate [cytosol] | several | - | LF_bin_27_GM000579 and LF_bin_27_GM000580 and LF_bin_27_GM000581 and LF_bin_27_GM001255 | -
Dipeptide transport via ABC system  gly asn | ATP [cytosol] + Gly asn L [extracellular space] + H2O [cytosol] → ADP [cytosol] + Gly asn L [cytosol] + H+ [cytosol] + Phosphate [cytosol] | several | - | LF_bin_27_GM000579 and LF_bin_27_GM000580 and LF_bin_27_GM000581 and LF_bin_27_GM001255 | -
Iron (II) transport via ABC system | ATP [cytosol] + Fe2+ [extracellular space] + H2O [cytosol] → ADP [cytosol] + Fe2+ [cytosol] + H+ [cytosol] + Phosphate [cytosol] | several | - | LF_bin_27_GM001142 or LF_bin_27_GM001441 | -
Iron (III) transport via ABC system | ATP [cytosol] + Iron (Fe3+) [extracellular space] + H2O [cytosol] → ADP [cytosol] + Iron (Fe3+) [cytosol] + H+ [cytosol] + Phosphate [cytosol] | several | 3.6.3.30 | LF_bin_27_GM000763 or LF_bin_27_GM001441 or (LF_bin_27_GM001439 and LF_bin_27_GM001440 and LF_bin_27_GM001441) | -
FEexchange | Iron (Fe3+) [extracellular space] ⇌ Iron (Fe3+) [cytosol] | several | - | - | -
Galactomannan transport via ABC system | ATP [cytosol] + Galactomannan(n=4 repeat units mannose, alpha-1,4 man) [extracellular space] + H2O [cytosol] → ADP [cytosol] + Galactomannan(n=4 repeat units mannose, alpha-1,4 man) [cytosol] + H+ [cytosol] + Phosphate [cytosol] | several | - | LF_bin_27_GM000142 and LF_bin_27_GM001805 | -
Galactomannan transport via ABC system | ATP [cytosol] + Galactomannan(n=6 repeat units mannose, alpha-1,4 man) [extracellular space] + H2O [cytosol] → ADP [cytosol] + Galactomannan(n=6 repeat units mannose, alpha-1,4 man) [cytosol] + H+ [cytosol] + Phosphate [cytosol] | several | - | LF_bin_27_GM000142 and LF_bin_27_GM001805 | -
Galactitol transport via PEP:Pyr PTS | Galactitol [extracellular space] + Phosphoenolpyruvate [cytosol] → Galactitol 1-phosphate [cytosol] + Pyruvate [cytosol] | several | - | - | -
D-galactose transport via ABC system | ATP [cytosol] + D-Galactose [extracellular space] + H2O [cytosol] → ADP [cytosol] + D-Galactose [cytosol] + H+ [cytosol] + Phosphate [cytosol] | several | 3.6.3.17 | LF_bin_27_GM001135 and LF_bin_27_GM001843 | -
D-glucose transport via ABC system | ATP [cytosol] + D-Glucose [extracellular space] + H2O [cytosol] → ADP [cytosol] + D-Glucose [cytosol] + H+ [cytosol] + Phosphate [cytosol] | several | 3.6.3.17 | (LF_bin_27_GM000211 and LF_bin_27_GM000212) or (LF_bin_27_GM000212 and LF_bin_27_GM000438) or (LF_bin_27_GM001135 and LF_bin_27_GM001843) or (LF_bin_27_GM000448 and LF_bin_27_GM000875 and LF_bin_27_GM001641) | -
L-glutamine transport via ABC system | ATP [cytosol] + L-Glutamine [extracellular space] + H2O [cytosol] → ADP [cytosol] + L-Glutamine [cytosol] + H+ [cytosol] + Phosphate [cytosol] | several | 3.6.3.21 | LF_bin_27_GM000605 or LF_bin_27_GM000606 or (LF_bin_27_GM000558 and LF_bin_27_GM000606) or (LF_bin_27_GM000605 and LF_bin_27_GM000606) | -
L-glutamate transport via ABC system | ATP [cytosol] + L-Glutamate [extracellular space] + H2O [cytosol] → ADP [cytosol] + L-Glutamate [cytosol] + H+ [cytosol] + Phosphate [cytosol] | several | 3.6.3.21 | LF_bin_27_GM000605 or LF_bin_27_GM000606 | -
Glycine betaine transport via ABC system | ATP [cytosol] + Glycine betaine [extracellular space] + H2O [cytosol] → ADP [cytosol] + Glycine betaine [cytosol] + H+ [cytosol] + Phosphate [cytosol] | several | - | LF_bin_27_GM000725 or LF_bin_27_GM001289 or (LF_bin_27_GM001289 and LF_bin_27_GM001291) or (LF_bin_27_GM001290 and LF_bin_27_GM001291) | -
Sn-Glycerol 3-phosphate transport via ABC system | ATP [cytosol] + Glycerol 3-phosphate [extracellular space] + H2O [cytosol] → ADP [cytosol] + Glycerol 3-phosphate [cytosol] + H+ [cytosol] + Phosphate [cytosol] | several | 3.6.3.20 | LF_bin_27_GM000571 and LF_bin_27_GM001066 and LF_bin_27_GM001228 | -
Gly-Cys ABC transporters | ATP [cytosol] + Gly-Cys [extracellular space] + H2O [cytosol] → ADP [cytosol] + Gly-Cys [cytosol] + Phosphate [cytosol] | several | - | - | -
Dipeptide transport via ABC system gly-gln | ATP [cytosol] + Gly-Gln [extracellular space] + H2O [cytosol] → ADP [cytosol] + Gly-Gln [cytosol] + H+ [cytosol] + Phosphate [cytosol] | several | - | - | -
Tripeptide transport | ATP [cytosol] + Glycine-glycine-glutamine tripeptide [extracellular space] + H2O [cytosol] → ADP [cytosol] + Glycine-glycine-glutamine tripeptide [cytosol] + H+ [cytosol] + Phosphate [cytosol] | several | - | - | -
Gly-Leu ABC transporters | ATP [cytosol] + Gly-Leu [extracellular space] + H2O [cytosol] → ADP [cytosol] + Gly-Leu [cytosol] + Phosphate [cytosol] | several | - | - | -
Dipeptide transport via ABC system gly-met | ATP [cytosol] + Gly-Met [extracellular space] + H2O [cytosol] → ADP [cytosol] + Gly-Met [cytosol] + H+ [cytosol] + Phosphate [cytosol] | several | - | - | -
Gly-Phe ABC transporters | ATP [cytosol] + Gly-Phe [extracellular space] + H2O [cytosol] → ADP [cytosol] + Gly-Phe [cytosol] + Phosphate [cytosol] | several | - | - | -
Gly-Try ABC transporters | ATP [cytosol] + Gly-Tyr [extracellular space] + H2O [cytosol] → ADP [cytosol] + Gly-Tyr [cytosol] + Phosphate [cytosol] | several | - | - | -
Glutathione transport | ATP [cytosol] + Reduced glutathione [extracellular space] + H2O [cytosol] → ADP [cytosol] + Reduced glutathione [cytosol] + H+ [cytosol] + Phosphate [cytosol] | several | - | LF_bin_27_GM000231 or LF_bin_27_GM001807 or (LF_bin_27_GM000605 and LF_bin_27_GM000606) | -
H2s transport (diffusion) | Hydrogen sulfide [cytosol] ⇌ Hydrogen sulfide [extracellular space] | several | - | none (spontaneous) | -
Bicarbonate transport via ABC | ATP [cytosol] + H2O [cytosol] + Bicarbonate [extracellular space] → ADP [cytosol] + H+ [cytosol] + Bicarbonate [cytosol] + Phosphate [cytosol] | several | - | LF_bin_27_GM001521 and LF_bin_27_GM001522 and LF_bin_27_GM001523 | -
L-histidine transport via ABC system | ATP [cytosol] + H2O [cytosol] + L-Histidine [extracellular space] → ADP [cytosol] + H+ [cytosol] + L-Histidine [cytosol] + Phosphate [cytosol] | several | 3.6.3.21 | LF_bin_27_GM000605 or LF_bin_27_GM000606 | -
L-isoleucine transport via ABC system | ATP [cytosol] + H2O [cytosol] + L-Isoleucine [extracellular space] → ADP [cytosol] + H+ [cytosol] + L-Isoleucine [cytosol] + Phosphate [cytosol] | several | - | LF_bin_27_GM000605 or LF_bin_27_GM000606 or (LF_bin_27_GM001391 and LF_bin_27_GM001392 and LF_bin_27_GM001393 and LF_bin_27_GM001394 and LF_bin_27_GM001395) | -
Inositol transport in via ABC transport | ATP [cytosol] + H2O [cytosol] + Myo-Inositol [extracellular space] → ADP [cytosol] + H+ [cytosol] + Myo-Inositol [cytosol] + Phosphate [cytosol] | several | - | LF_bin_27_GM000875 and LF_bin_27_GM001641 | -
Potassium transport via uniport (facilitated diffusion) | Potassium [extracellular space] ⇌ Potassium [cytosol] | several | - | LF_bin_27_GM001146 | -
Lactose transport via ABC system (import) | ATP [cytosol] + H2O [cytosol] + Lactose [extracellular space] → ADP [cytosol] + H+ [cytosol] + Lactose [cytosol] + Phosphate [cytosol] | several | - | (LF_bin_27_GM000212 and LF_bin_27_GM000438) or (LF_bin_27_GM000212 and LF_bin_27_GM000515) | -
L-leucine transport via ABC system | ATP [cytosol] + H2O [cytosol] + L-Leucine [extracellular space] → ADP [cytosol] + H+ [cytosol] + L-Leucine [cytosol] + Phosphate [cytosol] | several | - | LF_bin_27_GM000605 or LF_bin_27_GM000606 or (LF_bin_27_GM001391 and LF_bin_27_GM001392 and LF_bin_27_GM001393 and LF_bin_27_GM001394 and LF_bin_27_GM001395) | -
Laminoribiose transport via ABC-transporter | ATP [cytosol] + H2O [cytosol] + Laminaribiose [extracellular space] → ADP [cytosol] + H+ [cytosol] + Laminaribiose [cytosol] + Phosphate [cytosol] | several | - | LF_bin_27_GM001366 or (LF_bin_27_GM001135 and LF_bin_27_GM001843) | -
Maltotriose transport via ABC system | ATP [cytosol] + H2O [cytosol] + Maltotriose [extracellular space] → ADP [cytosol] + H+ [cytosol] + Maltotriose [cytosol] + Phosphate [cytosol] | several | 3.6.3 | (LF_bin_27_GM000013 and LF_bin_27_GM002005) or (LF_bin_27_GM001135 and LF_bin_27_GM001843) | -
Maltose transport via ABC system | ATP [cytosol] + H2O [cytosol] + Maltose [extracellular space] → ADP [cytosol] + H+ [cytosol] + Maltose [cytosol] + Phosphate [cytosol] | several | 3.6.3.19 | LF_bin_27_GM000013 or LF_bin_27_GM002005 or (LF_bin_27_GM000211 and LF_bin_27_GM000212) or (LF_bin_27_GM000212 and LF_bin_27_GM000438) or (LF_bin_27_GM001135 and LF_bin_27_GM001843) or (LF_bin_27_GM001214 and LF_bin_27_GM001263) or (LF_bin_27_GM000448 and LF_bin_27_GM000875 and LF_bin_27_GM001641) | -
Mannobiose transport via ABC transporter | ATP [cytosol] + H2O [cytosol] + Mannobiose (beta-1,4) [extracellular space] → ADP [cytosol] + H+ [cytosol] + Mannobiose (beta-1,4) [cytosol] + Phosphate [cytosol] | several | - | LF_bin_27_GM001198 and LF_bin_27_GM001199 and LF_bin_27_GM001200 and LF_bin_27_GM001201 and LF_bin_27_GM001202 | -
Mannotriose transport via ABC transporter | ATP [cytosol] + H2O [cytosol] + Mannotriose (beta-1,4) [extracellular space] → ADP [cytosol] + H+ [cytosol] + Mannotriose (beta-1,4) [cytosol] + Phosphate [cytosol] | several | - | LF_bin_27_GM001198 and LF_bin_27_GM001199 and LF_bin_27_GM001200 and LF_bin_27_GM001201 and LF_bin_27_GM001202 | -
Mannotetraose transport via ABC transporter | ATP [cytosol] + H2O [cytosol] + Mannotetraose [extracellular space] → ADP [cytosol] + H+ [cytosol] + Mannotetraose [cytosol] + Phosphate [cytosol] | several | - | LF_bin_27_GM001198 and LF_bin_27_GM001199 and LF_bin_27_GM001200 and LF_bin_27_GM001201 and LF_bin_27_GM001202 | -
Melibiose transport via ABC system (import) | ATP [cytosol] + H2O [cytosol] + Melibiose [extracellular space] → ADP [cytosol] + H+ [cytosol] + Melibiose [cytosol] + Phosphate [cytosol] | several | - | LF_bin_27_GM001135 and LF_bin_27_GM001843 | -
D-methionine transport via ABC system | ATP [cytosol] + H2O [cytosol] + D-Methionine [extracellular space] → ADP [cytosol] + H+ [cytosol] + D-Methionine [cytosol] + Phosphate [cytosol] | several | - | LF_bin_27_GM000593 or LF_bin_27_GM000606 or LF_bin_27_GM001471 or (LF_bin_27_GM001470 and LF_bin_27_GM001471 and LF_bin_27_GM001472) | -
L-methionine transport via ABC system | ATP [cytosol] + H2O [cytosol] + L-Methionine [extracellular space] → ADP [cytosol] + H+ [cytosol] + L-Methionine [cytosol] + Phosphate [cytosol] | several | - | LF_bin_27_GM000593 or LF_bin_27_GM000605 or LF_bin_27_GM000606 or LF_bin_27_GM001471 | -
Magnesium transport in/out via permease (no H+) | Magnesium [cytosol] ⇌ Magnesium [extracellular space] | several | - | LF_bin_27_GM000385 or LF_bin_27_GM000831 or LF_bin_27_GM000925 or LF_bin_27_GM001089 | -
Manganese transport via ABC system | ATP [cytosol] + H2O [cytosol] + Manganese [extracellular space] → ADP [cytosol] + H+ [cytosol] + Manganese [cytosol] + Phosphate [cytosol] | several | 3.6.3.35 | LF_bin_27_GM000778 | -
Methanesulfonate transport via ABC system | ATP [cytosol] + H2O [cytosol] + Methanesulfonate [extracellular space] → ADP [cytosol] + H+ [cytosol] + Methanesulfonate [cytosol] + Phosphate [cytosol] | several | - | LF_bin_27_GM001521 | -
NADH: quinone oxidoreductas, NQR-type | 4 H+ [cytosol] + Sodium [cytosol] + NADH [cytosol] + Ubiquinone-8 [cytosol] → 3 H+ [periplasm] + Sodium [periplasm] + NAD+ [cytosol] + Ubiquinol-8 [cytosol] | several | - | LF_bin_27_GM002007 and LF_bin_27_GM002009 and LF_bin_27_GM002010 and LF_bin_27_GM002011 | -
Nickel transport in/out via permease(noH+) | Nickel [cytosol] ⇌ Nickel [extracellular space] | several | - | LF_bin_27_GM000831 | -
Octadecanoate transport via proton symport | H+ [extracellular space] + Octadecanoate (n-C18:0) [extracellular space] → H+ [cytosol] + Octadecanoate (n-C18:0) [cytosol] | several | - | - | -
Phosphate transport via ABC system | ATP [cytosol] + H2O [cytosol] + Phosphate [extracellular space] → ADP [cytosol] + H+ [cytosol] + 2 Phosphate [cytosol] | several | 3.6.3.27 | LF_bin_27_GM000768 or (LF_bin_27_GM000058 and LF_bin_27_GM000768 and LF_bin_27_GM000769) | -
Tripeptide Opp3 transport | ATP [cytosol] + H2O [cytosol] + Proline-histidine-glutamine tripeptide [extracellular space] → ADP [cytosol] + H+ [cytosol] + Phosphate [cytosol] + Proline-histidine-glutamine tripeptide [cytosol] | several | - | LF_bin_27_GM000579 and LF_bin_27_GM000581 | -
L-proline transport via ABC system | ATP [cytosol] + H2O [cytosol] + L-Proline [extracellular space] → ADP [cytosol] + H+ [cytosol] + Phosphate [cytosol] + L-Proline [cytosol] | several | - | LF_bin_27_GM000605 or LF_bin_27_GM000606 or LF_bin_27_GM000725 or LF_bin_27_GM001289 or (LF_bin_27_GM000725 and LF_bin_27_GM001292) | -
Putrescine transport via ABC system | ATP [cytosol] + H2O [cytosol] + Putrescine [extracellular space] → ADP [cytosol] + H+ [cytosol] + Phosphate [cytosol] + Putrescine [cytosol] | several | 3.6.3.31 | LF_bin_27_GM000423 or LF_bin_27_GM001374 or (LF_bin_27_GM001733 and LF_bin_27_GM001734 and LF_bin_27_GM001735 and LF_bin_27_GM001736) | -
Riboflavin transport in via proton symport | H+ [extracellular space] + Riboflavin C17H20N4O6 [extracellular space] → H+ [cytosol] + Riboflavin C17H20N4O6 [cytosol] | several | - | LF_bin_27_GM001374 and LF_bin_27_GM001662 | -
L-Rhamnose transport (transport mechanism unknown - evidence from biolog data) | L-Rhamnose [extracellular space] ⇌ L-Rhamnose [cytosol] | several | - | - | -
L-rhamnose transport (ATP-dependent) | ATP [cytosol] + H2O [cytosol] + L-Rhamnose [extracellular space] → ADP [cytosol] + H+ [cytosol] + Phosphate [cytosol] + L-Rhamnose [cytosol] | several | - | LF_bin_27_GM000237 and LF_bin_27_GM000238 and LF_bin_27_GM000574 and LF_bin_27_GM000599 and LF_bin_27_GM000601 | -
Tripeptide transport | ATP [cytosol] + H2O [cytosol] + Serine-glutamine-glycine tripeptide [extracellular space] → ADP [cytosol] + H+ [cytosol] + Phosphate [cytosol] + Serine-glutamine-glycine tripeptide [cytosol] | several | - | LF_bin_27_GM000579 and LF_bin_27_GM000581 | -
Siderophore Mediated Iron Acquisition: Staphyloferrin B transport via ABC | ATP [cytosol] + H2O [cytosol] + Iron bound extracellular staphyloferrin A [extracellular space] → ADP [cytosol] + Fe2+ [cytosol] + H+ [cytosol] + Phosphate [cytosol] + Staphyloferrin A [cytosol] | several | - | LF_bin_27_GM001441 | -
Siderophore Mediated Iron Acquisition: Staphyloferrin A export | ATP [cytosol] + H2O [cytosol] + Staphyloferrin A [cytosol] → ADP [cytosol] + H+ [cytosol] + Phosphate [cytosol] + Staphyloferrin A [extracellular space] | several | - | LF_bin_27_GM001441 | -
STFRNAt | Staphyloferrin A [cytosol] → Staphyloferrin A [extracellular space] | several | - | LF_bin_27_GM001858 | -
Spermidine transport via ABC system | ATP [cytosol] + H2O [cytosol] + Spermidine [extracellular space] → ADP [cytosol] + H+ [cytosol] + Phosphate [cytosol] + Spermidine [cytosol] | several | 3.6.3.31 | LF_bin_27_GM000423 or (LF_bin_27_GM001733 and LF_bin_27_GM001734 and LF_bin_27_GM001735 and LF_bin_27_GM001736) | -
Sulfate transport via ABC system | ATP [cytosol] + H2O [cytosol] + Sulfate [extracellular space] → ADP [cytosol] + H+ [cytosol] + Phosphate [cytosol] + Sulfate [cytosol] | several | 3.6.3.25 | LF_bin_27_GM000763 | -
Sulfur diffusion | Sulfur [extracellular space] ⇌ Sulfur [cytosol] | several | - | none (spontaneous) | -
Taurine transport via ABC system | ATP [cytosol] + H2O [cytosol] + Taurine [extracellular space] → ADP [cytosol] + H+ [cytosol] + Phosphate [cytosol] + Taurine [cytosol] | several | 3.6.3.36 | LF_bin_27_GM001521 | -
Trehalose  transport via ABC system | ATP [cytosol] + H2O [cytosol] + Trehalose [extracellular space] → ADP [cytosol] + H+ [cytosol] + Phosphate [cytosol] + Trehalose [cytosol] | several | - | (LF_bin_27_GM001135 and LF_bin_27_GM001843) or (LF_bin_27_GM000448 and LF_bin_27_GM000875 and LF_bin_27_GM001641) | -
Thiosulfate transport via ABC system | ATP [cytosol] + H2O [cytosol] + Thiosulfate [extracellular space] → ADP [cytosol] + H+ [cytosol] + Phosphate [cytosol] + Thiosulfate [cytosol] | several | 3.6.3.25 | LF_bin_27_GM000763 | -
Uracil transport in via proton symport | H+ [extracellular space] + Uracil [extracellular space] → H+ [cytosol] + Uracil [cytosol] | several | - | LF_bin_27_GM001977 | -
L-valine transport via ABC system | ATP [cytosol] + H2O [cytosol] + L-Valine [extracellular space] → ADP [cytosol] + H+ [cytosol] + Phosphate [cytosol] + L-Valine [cytosol] | several | - | LF_bin_27_GM000605 or LF_bin_27_GM000606 or (LF_bin_27_GM001391 and LF_bin_27_GM001392 and LF_bin_27_GM001393 and LF_bin_27_GM001394 and LF_bin_27_GM001395) | -
D-xylose transport via ABC system | ATP [cytosol] + H2O [cytosol] + D-Xylose [extracellular space] → ADP [cytosol] + H+ [cytosol] + Phosphate [cytosol] + D-Xylose [cytosol] | several | - | LF_bin_27_GM001282 or (LF_bin_27_GM000238 and LF_bin_27_GM000574 and LF_bin_27_GM000599 and LF_bin_27_GM000601 and LF_bin_27_GM001805) | -
D-xylose transport in via proton symport | H+ [extracellular space] + D-Xylose [extracellular space] → H+ [cytosol] + D-Xylose [cytosol] | several | - | LF_bin_27_GM000212 | -
Zinc transport via ABC system | ATP [cytosol] + H2O [cytosol] + Zinc [extracellular space] → ADP [cytosol] + H+ [cytosol] + Phosphate [cytosol] + Zinc [cytosol] | several | 3.6.3.5 | LF_bin_27_GM000016 or LF_bin_27_GM001568 | -
Facilitated diffusion | Folate [extracellular space] → Folate [cytosol] | several | - | LF_bin_27_GM001374 and LF_bin_27_GM001662 | -
ADD_xyl | Diphosphate [extracellular space] + H+ [extracellular space] → Diphosphate [cytosol] + H+ [cytosol] | several | - | - | -
PIexchange | Phosphate [extracellular space] ⇌ Phosphate [cytosol] | several | - | - | -
Acetoin transport via ABC system | R Acetoin [extracellular space] + ATP [cytosol] + H2O [cytosol] → R Acetoin [cytosol] + ADP [cytosol] + H+ [cytosol] + Phosphate [cytosol] | several | - | LF_bin_27_GM000501 or (LF_bin_27_GM000452 and LF_bin_27_GM001344) | -
Acetoin efflux  via ABC system | R Acetoin [cytosol] + ATP [cytosol] + H2O [cytosol] → R Acetoin [extracellular space] + ADP [cytosol] + H+ [cytosol] + Phosphate [cytosol] | several | - | LF_bin_27_GM000452 and LF_bin_27_GM001344 | -
Choline transport via ABC system | ATP [cytosol] + Choline [extracellular space] + H2O [cytosol] → ADP [cytosol] + Choline [cytosol] + H+ [cytosol] + Phosphate [cytosol] | several | - | LF_bin_27_GM000725 or LF_bin_27_GM001289 or (LF_bin_27_GM000725 and LF_bin_27_GM001290) or (LF_bin_27_GM001289 and LF_bin_27_GM001291) or (LF_bin_27_GM001290 and LF_bin_27_GM001291) | -
T00114b | ATP [cytosol] + Choline [cytosol] + H2O [cytosol] → ADP [cytosol] + Choline [extracellular space] + H+ [cytosol] + Phosphate [cytosol] | several | - | LF_bin_27_GM000725 | -
Cobalt (Co+2) transport via diffusion (extracellular to cytoplasm) | Co2+ [cytosol] ⇌ Co2+ [extracellular space] | several | - | LF_bin_27_GM000831 or LF_bin_27_GM000925 or LF_bin_27_GM001089 | -
Cobalt transport via ABC system | ATP [cytosol] + Co2+ [extracellular space] + H2O [cytosol] → ADP [cytosol] + Co2+ [cytosol] + H+ [cytosol] + Phosphate [cytosol] | several | - | LF_bin_27_GM001374 or (LF_bin_27_GM001373 and LF_bin_27_GM001374 and LF_bin_27_GM001662) | -
D-ribose transport via ABC system | ATP [cytosol] + H2O [cytosol] + D-Ribose [extracellular space] → ADP [cytosol] + H+ [cytosol] + Phosphate [cytosol] + D-Ribose [cytosol] | several | 3.6.3.17 | (LF_bin_27_GM000211 and LF_bin_27_GM000212) or (LF_bin_27_GM000212 and LF_bin_27_GM000438) or (LF_bin_27_GM000294 and LF_bin_27_GM001618) or (LF_bin_27_GM000316 and LF_bin_27_GM001819) or (LF_bin_27_GM000577 and LF_bin_27_GM001819) or (LF_bin_27_GM001282 and LF_bin_27_GM001818) or (LF_bin_27_GM000232 and LF_bin_27_GM001007 and LF_bin_27_GM001282) or (LF_bin_27_GM000448 and LF_bin_27_GM000875 and LF_bin_27_GM001641) or (LF_bin_27_GM001282 and LF_bin_27_GM001283 and LF_bin_27_GM001284) | -
D ribose transport out via ABC system | ATP [cytosol] + H2O [cytosol] + D-Ribose [cytosol] → ADP [cytosol] + H+ [cytosol] + Phosphate [cytosol] + D-Ribose [extracellular space] | several | - | LF_bin_27_GM001007 or (LF_bin_27_GM001282 and LF_bin_27_GM001283 and LF_bin_27_GM001284) | -

Genes: LF_bin_27_GM000501, LF_bin_27_GM000452, LF_bin_27_GM001344, LF_bin_27_GM000605, LF_bin_27_GM000606, LF_bin_27_GM001391, LF_bin_27_GM001392, LF_bin_27_GM001393, LF_bin_27_GM001394, LF_bin_27_GM001395, LF_bin_27_GM000876, LF_bin_27_GM001995, LF_bin_27_GM000212, LF_bin_27_GM001374, LF_bin_27_GM001662, LF_bin_27_GM001568, LF_bin_27_GM001198, LF_bin_27_GM001199, LF_bin_27_GM001200, LF_bin_27_GM001201, LF_bin_27_GM001202, LF_bin_27_GM001366, LF_bin_27_GM000725, LF_bin_27_GM001289, LF_bin_27_GM001290, LF_bin_27_GM001291, LF_bin_27_GM000831, LF_bin_27_GM000925, LF_bin_27_GM001089, LF_bin_27_GM001373, LF_bin_27_GM001458, LF_bin_27_GM000579, LF_bin_27_GM000580, LF_bin_27_GM000581, LF_bin_27_GM001255, LF_bin_27_GM001142, LF_bin_27_GM001441, LF_bin_27_GM000763, LF_bin_27_GM001439, LF_bin_27_GM001440, LF_bin_27_GM000142, LF_bin_27_GM001805, LF_bin_27_GM001135, LF_bin_27_GM001843, LF_bin_27_GM000211, LF_bin_27_GM000438, LF_bin_27_GM000448, LF_bin_27_GM000875, LF_bin_27_GM001641, LF_bin_27_GM000558, LF_bin_27_GM000571, LF_bin_27_GM001066, LF_bin_27_GM001228, LF_bin_27_GM000231, LF_bin_27_GM001807, LF_bin_27_GM001521, LF_bin_27_GM001522, LF_bin_27_GM001523, LF_bin_27_GM001146, LF_bin_27_GM000515, LF_bin_27_GM000013, LF_bin_27_GM002005, LF_bin_27_GM001214, LF_bin_27_GM001263, LF_bin_27_GM000593, LF_bin_27_GM001471, LF_bin_27_GM001470, LF_bin_27_GM001472, LF_bin_27_GM000385, LF_bin_27_GM000778, LF_bin_27_GM002007, LF_bin_27_GM002009, LF_bin_27_GM002010, LF_bin_27_GM002011, LF_bin_27_GM000768, LF_bin_27_GM000058, LF_bin_27_GM000769, LF_bin_27_GM001292, LF_bin_27_GM000423, LF_bin_27_GM001733, LF_bin_27_GM001734, LF_bin_27_GM001735, LF_bin_27_GM001736, LF_bin_27_GM000294, LF_bin_27_GM001618, LF_bin_27_GM000316, LF_bin_27_GM001819, LF_bin_27_GM000577, LF_bin_27_GM001282, LF_bin_27_GM001818, LF_bin_27_GM000232, LF_bin_27_GM001007, LF_bin_27_GM001283, LF_bin_27_GM001284, LF_bin_27_GM000237, LF_bin_27_GM000238, LF_bin_27_GM000574, LF_bin_27_GM000599, LF_bin_27_GM000601, LF_bin_27_GM001858, LF_bin_27_GM001977, LF_bin_27_GM000016